Alanine, aspartate and glutamate metabolism in Alistipes sp. UBA936
Subsystem of 1946016.0 (lanl/friendlyNets), a genome-scale metabolic model of Alistipes sp. UBA936. It holds 13 reactions and 17 genes.
The model file names no subsystems; reactions are grouped by the subsystem or pathway that their identifiers have in BiGG, VMH, KEGG or MetaCyc, so a group may be only a fragment of its pathway.

1. Carbon-dioxide:ammonia ligase (ADP-forming,carbamate-phosphorylating) (rxn00113_c0), EC 6.3.4.16, 6.3.4.16-
   H2O + 2 ATP + CO2 + NH3 -> Carbamoylphosphate + 2 ADP + Phosphate + 3 H+  (cytosol)
   Genes: MCX4301155.1

2. L-Aspartic acid:oxygen oxidoreductase (deaminating) (rxn00262_c0), EC 1.4.3.16, 1.4.3.2
   O2 + H2O + L-Aspartate -> NH3 + H2O2 + Oxaloacetate  (cytosol)
   Genes: MCX4302283.1

3. L-Aspartate:2-oxoglutarate aminotransferase (rxn00260_c0), EC 2.6.1.1
   2-Oxoglutarate + L-Aspartate <-> L-Glutamate + Oxaloacetate  (cytosol)
   Genes: MCX4300741.1 or MCX4300741.1 or MCX4301076.1 or MCX4301385.1

4. L-glutamine:D-fructose-6-phosphate isomerase (deaminating) (rxn00555_c0), EC 2.6.1.16
   L-Glutamine + D-fructose-6-phosphate <-> D-Glucosamine phosphate + L-Glutamate  (cytosol)
   Genes: MCX4300674.1

5. L-Glutamate:ammonia ligase (ADP-forming) (rxn00187_c0), EC 6.3.1.2
   ATP + NH3 + L-Glutamate -> ADP + Phosphate + L-Glutamine + H+  (cytosol)
   Genes: MCX4302142.1

6. L-Glutamine amidohydrolase (rxn00189_c0), EC 3.5.1.2, 3.5.1.38, 6.3.5.4
   H2O + L-Glutamine -> NH3 + L-Glutamate  (cytosol)
   Genes: MCX4301952.1 or MCX4301394.1 or MCX4300896.1 or MCX4300897.1

7. L-Glutamate:NADP+ oxidoreductase (deaminating) (rxn00184_c0), EC 1.4.1.3, 1.4.1.4
   H2O + NADP + L-Glutamate <-> NADPH + NH3 + 2-Oxoglutarate + H+  (cytosol)
   Genes: MCX4301950.1 or MCX4301630.1 or MCX4301635.1

8. L-Glutamate:NADP+ oxidoreductase (transaminating) (rxn00085_c0), EC 1.4.1.13
   NADP + 2 L-Glutamate <-> NADPH + 2-Oxoglutarate + L-Glutamine + H+  (cytosol)
   Genes: MCX4301635.1

9. L-glutamine:D-fructose-6-phosphate isomerase (deaminating) (rxn15064_c0), EC 2.6.1.16
   L-Glutamine + 6-O-phosphonato-beta-D-fructofuranose -> L-Glutamate + D-Glucosamine phosphate  (cytosol)

10. (S)-1-pyrroline-5-carboxylate:NAD+ oxidoreductase (rxn00503_c0), EC 1.5.1.12
   NADH + L-Glutamate + H+ -> 2 H2O + NAD + 1-Pyrroline-5-carboxylate  (cytosol)

11. L-Asparagine amidohydrolase (rxn00342_c0), EC 3.5.1.1, 3.5.1.38
   L-Asparagine + H2O -> NH3 + L-Aspartate  (cytosol)
   Genes: MCX4302236.1 or MCX4301599.1

12. L-Aspartate ammonia-lyase (rxn00347_c0), EC 3.5.1.38, 4.3.1.1
   L-Aspartate <-> NH3 + Fumarate  (cytosol)
   Genes: MCX4301226.1

13. L-Aspartate:ammonia ligase (AMP-forming) (rxn00340_c0), EC 6.3.1.1, 6.3.5.4
   ATP + NH3 + L-Aspartate -> PPi + AMP + 2 H+ + L-Asparagine  (cytosol)

Genes: MCX4302283.1, MCX4300674.1, MCX4302142.1, MCX4301155.1, MCX4301952.1, MCX4301394.1, MCX4300896.1, MCX4300897.1, MCX4301950.1, MCX4301630.1, MCX4301635.1, MCX4300741.1, MCX4301076.1, MCX4301385.1, MCX4302236.1, MCX4301599.1, MCX4301226.1